Cardiolipin Biosynthesis CL(i-15:0/i-15:0/25:0/a-25:0) (PW451313)

Organism: Homo sapiens
Category: Metabolic

Description
Cardiolipin (CL) is an important component of the inner mitochondrial membrane where it constitutes about 20% of the total lipid composition. It is essential for the optimal function of numerous enzymes that are involved in mitochondrial energy metabolism (Wikipedia). Cardiolipin biosynthesis occurs mainly in the mitochondria, but there also exists an alternative synthesis route for CDP-diacylglycerol that takes place in the endoplasmic reticulum. This second route may supplement this pathway. All membrane-localized enzymes are coloured dark green in the image. First, dihydroxyacetone phosphate (or glycerone phosphate) from glycolysis is used by the cytosolic enzyme glycerol-3-phosphate dehydrogenase [NAD(+)] to synthesize sn-glycerol 3-phosphate. Second, the mitochondrial outer membrane enzyme glycerol-3-phosphate acyltransferase esterifies an acyl-group to the sn-1 position of sn-glycerol 3-phosphate to form 1-acyl-sn-glycerol 3-phosphate (lysophosphatidic acid or LPA). Third, the enzyme 1-acyl-sn-glycerol-3-phosphate acyltransferase converts LPA into phosphatidic acid (PA or 1,2-diacyl-sn-glycerol 3-phosphate) by esterifying an acyl-group to the sn-2 position of the glycerol backbone. PA is then transferred to the inner mitochondrial membrane to continue cardiolipin synthesis. Fourth, magnesium-dependent phosphatidate cytidylyltransferase catalyzes the conversion of PA into CDP-diacylglycerol. Fifth, CDP-diacylglycerol--glycerol-3-phosphate 3-phosphatidyltransferase synthesizes phosphatidylglycerophosphate (PGP). Sixth, phosphatidylglycerophosphatase and protein-tyrosine phosphatase dephosphorylates PGP to form phosphatidylglycerol (PG). Last, cardiolipin synthase catalyzes the synthesis of cardiolipin by transferring a phosphatidyl group from a second CDP-diacylglycerol to PG. It requires a divalent metal cation cofactor.

Reactions among these elements
1. Dihydroxyacetone phosphate + NADH => Glycerol 3-phosphate + NAD; enzyme: Glycerol-3-phosphate dehydrogenase [NAD(+)], cytoplasmic (GPD1)
2. Isopentadecanoyl-CoA + Glycerol 3-phosphate => Coenzyme A + LysoPA(i-15:0/0:0); enzyme: Glycerol-3-phosphate acyltransferase

Proteins
Glycerol-3-phosphate dehydrogenase [NAD(+)], cytoplasmic (GPD1, P21695); 1-Acyl-sn-glycerol-3-phosphate acyltransferase epsilon (AGPAT5, Q9NUQ2); Phosphatidate cytidylyltransferase 2 (CDS2, O95674); CDP-diacylglycerol--glycerol-3-phosphate 3-phosphatidyltransferase, mitochondrial (PGS1, Q32NB8); Phosphatidylglycerophosphatase and protein-tyrosine phosphatase 1 (PTPMT1, Q8WUK0); Cardiolipin synthase (CRLS1, Q9UJA2); Glycerol-3-phosphate acyltransferase

Genes in the diagram
GPAM

Metabolites
CDP-DG(i-15:0/i-15:0); Coenzyme A; Cytidine monophosphate; Cytidine triphosphate; Dihydroxyacetone phosphate; Glycerol 3-phosphate; Hydrogen Ion; Isopentadecanoyl-CoA; LysoPA(i-15:0/0:0); NAD; NADH; PA(i-15:0/i-15:0); PG(16:0/16:0); Phosphate; Pyrophosphate; Water

References
PMID 16678169, PMID 21173190, PMID 22409430, PMID 16460752